# Histidine metabolism - Candidatus Portiera aleyrodidarum MED (Bemisia tabaci)
KEGG pathway paly00340
Organism: Candidatus Portiera aleyrodidarum MED (Bemisia tabaci) (Prokaryotes > Bacteria > other Gammaproteobacteria > Portiera)
The steps and any description are KEGG's general ones. This genome's genes are matched to them by orthology.
Class: Metabolism > Amino acid metabolism

[Histidine biosynthesis, PRPP => histidine (module M00026, partly present)]
1. 5-Phospho-alpha-D-ribose 1-diphosphate <=> 1-(5-Phospho-D-ribosyl)-ATP. 1-(5-Phospho-D-ribosyl)-ATP + Diphosphate <=> ATP + 5-Phospho-alpha-D-ribose 1-diphosphate (R01071, EC 2.4.2.17). Catalysed by ATP phosphoribosyltransferase: hisG (O3E_01545); ATP phosphoribosyltransferase regulatory subunit: O3E_00305.
2. 1-(5-Phospho-D-ribosyl)-ATP => Phosphoribosyl-AMP. 1-(5-Phospho-D-ribosyl)-ATP + H2O <=> Phosphoribosyl-AMP + Diphosphate (R04035, EC 3.6.1.31). Catalysed by phosphoribosyl-ATP pyrophosphohydrolase: O3E_00995.
3. Phosphoribosyl-AMP => 5-(5-Phospho-D-ribosylaminoformimino)-1-(5-phosphoribosyl)-imidazole-4-carboxamide. Phosphoribosyl-AMP + H2O <=> 5-(5-Phospho-D-ribosylaminoformimino)-1-(5-phosphoribosyl)-imidazole-4-carboxamide (R04037, EC 3.5.4.19). Catalysed by phosphoribosyl-AMP cyclohydrolase: O3E_00850.
4. 5-(5-Phospho-D-ribosylaminoformimino)-1-(5-phosphoribosyl)-imidazole-4-carboxamide <=> N-(5'-Phospho-D-1'-ribulosylformimino)-5-amino-1-(5''-phospho-D-ribosyl)-4-imidazolecarboxamide (R04640, EC 5.3.1.16). Catalysed by phosphoribosylformimino-5-aminoimidazole carboxamide ribotide isomerase: O3E_01605.
5. N-(5'-Phospho-D-1'-ribulosylformimino)-5-amino-1-(5''-phospho-D-ribosyl)-4-imidazolecarboxamide => D-erythro-1-(Imidazol-4-yl)glycerol 3-phosphate. N-(5'-Phospho-D-1'-ribulosylformimino)-5-amino-1-(5''-phospho-D-ribosyl)-4-imidazolecarboxamide + L-Glutamine <=> D-erythro-1-(Imidazol-4-yl)glycerol 3-phosphate + 1-(5'-Phosphoribosyl)-5-amino-4-imidazolecarboxamide + L-Glutamate (R04558, EC 4.3.2.10). Catalysed by imidazole glycerol-phosphate synthase subunit HisF: O3E_01600; imidazole glycerol-phosphate synthase subunit HisH: O3E_01625.
6. D-erythro-1-(Imidazol-4-yl)glycerol 3-phosphate => 3-(Imidazol-4-yl)-2-oxopropyl phosphate. D-erythro-1-(Imidazol-4-yl)glycerol 3-phosphate <=> 3-(Imidazol-4-yl)-2-oxopropyl phosphate + H2O (R03457, EC 4.2.1.19). Catalysed by imidazoleglycerol-phosphate dehydratase: O3E_01630.
7. 3-(Imidazol-4-yl)-2-oxopropyl phosphate <=> L-Histidinol phosphate. L-Histidinol phosphate + 2-Oxoglutarate <=> 3-(Imidazol-4-yl)-2-oxopropyl phosphate + L-Glutamate (R03243, EC 2.6.1.9). Catalysed by histidinol-phosphate aminotransferase: O3E_01595.
8. L-Histidinol phosphate => L-Histidinol. Reaction R03013. No gene is listed for this step.
9. L-Histidinol => L-Histidinal. Reaction R03012. No gene is listed for this step.
10. L-Histidinal => L-Histidine. Reaction R01163. No gene is listed for this step.
